Nucleotide metabolism - Clostridium neonatale
KEGG pathway cnn01232
Organism: Clostridium neonatale (Prokaryotes > Bacteria > Clostridia > Clostridium)
Projected from a reference pathway through KEGG orthologs, so not all of it need apply to this organism.
Class: Pathway map

## Deoxyribonucleotide biosynthesis, ADP/GDP/CDP/UDP => dATP/dGTP/dCTP/dUTP (module M00053, complete in this genome)
Step 1: ADP => dADP. dADP + Thioredoxin disulfide + H2O <=> Thioredoxin + ADP (R02017, EC 1.17.4.1). Catalysed by ribonucleoside-diphosphate reductase alpha chain: nrdE (CNEO_0266); ribonucleoside-diphosphate reductase beta chain: nrdF (CNEO_0267).
Step 2: dADP <=> dATP. ATP + dADP <=> ADP + dATP (R01137, EC 2.7.4.6). Catalysed by nucleoside-diphosphate kinase: ndk (CNEO_1662), ndk (CNEO_3737).
Step 3: New starting compound: GDP => dGDP. dGDP + Thioredoxin disulfide + H2O <=> GDP + Thioredoxin (R02019, EC 1.17.4.1). Catalysed by ribonucleoside-diphosphate reductase alpha chain: nrdE; ribonucleoside-diphosphate reductase beta chain: nrdF.
Step 4: dGDP <=> dGTP. ATP + dGDP <=> ADP + dGTP (R01857, EC 2.7.4.6). Catalysed by nucleoside-diphosphate kinase: ndk.
Step 5: New starting compound: CDP => dCDP. dCDP + Thioredoxin disulfide + H2O <=> Thioredoxin + CDP (R02024, EC 1.17.4.1). Catalysed by ribonucleoside-diphosphate reductase alpha chain: nrdE; ribonucleoside-diphosphate reductase beta chain: nrdF.
Step 6: dCDP <=> dCTP. ATP + dCDP <=> ADP + dCTP (R02326, EC 2.7.4.6). Catalysed by nucleoside-diphosphate kinase: ndk.
Step 7: New starting compound: UDP <=> dUDP. dUDP + Thioredoxin disulfide + H2O <=> Thioredoxin + UDP (R02018, EC 1.17.4.1). Catalysed by ribonucleoside-diphosphate reductase alpha chain: nrdE; ribonucleoside-diphosphate reductase beta chain: nrdF.
Step 8: dUDP <=> dUTP. ATP + dUDP <=> ADP + dUTP (R02331, EC 2.7.4.6). Catalysed by nucleoside-diphosphate kinase: ndk.

## Pyrimidine deoxyribonucleotide biosynthesis, UDP => dTTP (module M00938, complete in this genome)
Step 1: UDP <=> dUDP. Reaction R02018 (nrdE, nrdF), as in step 7 of module M00053.
Step 2: dUDP <=> dUTP. Reaction R02331 (ndk), as in step 8 of module M00053.
Step 3: dUTP => dUMP. dUTP + H2O <=> dUMP + Diphosphate (R02100, EC 3.6.1.23). Catalysed by dUTP diphosphatase: dut (CNEO_3913).
Step 4: dUMP => dTMP. dUMP + 5,10-Methylenetetrahydrofolate <=> Dihydrofolate + dTMP (R02101, EC 2.1.1.45). Catalysed by thymidylate synthase: thyA (CNEO_4558).
Step 5: dTMP => dTDP. ATP + dTMP <=> ADP + dTDP (R02094, EC 2.7.4.9). Catalysed by dTMP kinase: tmk (CNEO_0170).
Step 6: dTDP <=> dTTP. ATP + dTDP <=> ADP + dTTP (R02093, EC 2.7.4.6). Catalysed by nucleoside-diphosphate kinase: ndk.

## Guanine ribonucleotide biosynthesis, IMP => GDP,GTP (module M00050, complete in this genome)
Step 1: IMP => Xanthosine 5'-phosphate. IMP + NAD+ + H2O <=> Xanthosine 5'-phosphate + NADH + H+ (R01130, EC 1.1.1.205). Catalysed by IMP dehydrogenase: guaB (CNEO_0448).
Step 2: Xanthosine 5'-phosphate => GMP. ATP + Xanthosine 5'-phosphate + Ammonia <=> AMP + Diphosphate + GMP (R01230, EC 6.3.5.2). Catalysed by GMP synthase (glutamine-hydrolysing): guaA (CNEO_0449). Alternatively: ATP + Xanthosine 5'-phosphate + L-Glutamine + H2O <=> AMP + Diphosphate + GMP + L-Glutamate (R01231, EC 6.3.5.2). Catalysed by GMP synthase (glutamine-hydrolysing): guaA.
Step 3: GMP <=> GDP. ATP + GMP <=> ADP + GDP (R00332, EC 2.7.4.8). Catalysed by guanylate kinase: gmk (CNEO_3385).
Step 4: GDP <=> GTP. ATP + GDP <=> ADP + GTP (R00330, EC 2.7.4.6). Catalysed by nucleoside-diphosphate kinase: ndk.

## Pyrimidine ribonucleotide biosynthesis, UMP => UDP/UTP,CDP/CTP (module M00052, complete in this genome)
Step 1: UMP <=> UDP. ATP + UMP <=> ADP + UDP (R00158, EC 2.7.4.22). Catalysed by uridylate kinase: pyrH (CNEO_3332).
Step 2: UDP <=> UTP. ATP + UDP <=> ADP + UTP (R00156, EC 2.7.4.6). Catalysed by nucleoside-diphosphate kinase: ndk.
Step 3: UTP => CTP. ATP + UTP + Ammonia <=> ADP + Orthophosphate + CTP (R00571, EC 6.3.4.2). Catalysed by CTP synthase: pyrG (CNEO_0534). Alternatively: ATP + UTP + L-Glutamine + H2O <=> ADP + Orthophosphate + CTP + L-Glutamate (R00573, EC 6.3.4.2). Catalysed by CTP synthase: pyrG.
Step 4: CTP <=> CDP. ATP + CDP <=> ADP + CTP (R00570, EC 2.7.4.6). Catalysed by nucleoside-diphosphate kinase: ndk.

## Adenine ribonucleotide biosynthesis, IMP => ADP,ATP (module M00049, complete in this genome)
Step 1: IMP => N6-(1,2-Dicarboxyethyl)-AMP. GTP + IMP + L-Aspartate <=> GDP + Orthophosphate + N6-(1,2-Dicarboxyethyl)-AMP (R01135, EC 6.3.4.4). Catalysed by adenylosuccinate synthase: purA (CNEO_4729).
Step 2: N6-(1,2-Dicarboxyethyl)-AMP => AMP. N6-(1,2-Dicarboxyethyl)-AMP <=> Fumarate + AMP (R01083, EC 4.3.2.2). Catalysed by adenylosuccinate lyase: purB (CNEO_3299).
Step 3: AMP <=> ADP. ATP + AMP <=> 2 ADP (R00127, EC 2.7.4.3). Catalysed by adenylate kinase: adk (CNEO_0238).
Step 4: ADP <=> ATP. ATP + NDP <=> ADP + Nucleoside triphosphate (R00331, EC 2.7.4.6). Catalysed by nucleoside-diphosphate kinase: ndk.

## Adenine ribonucleotide degradation, AMP => Urate (module M00958, partly present)
Step 1: AMP => IMP. Reaction R00181. No gene is listed for this step.
Step 2: IMP => Inosine. IMP + H2O <=> Inosine + Orthophosphate (R01126, EC 3.1.3.5). Catalysed by 5'-nucleotidase / UDP-sugar diphosphatase: CNEO_1842.
Step 3: From the substrate of step 1: AMP => Adenosine. AMP + H2O <=> Adenosine + Orthophosphate (R00183, EC 3.1.3.5). Catalysed by 5'-nucleotidase / UDP-sugar diphosphatase: CNEO_1842.
Step 4: Adenosine => Inosine. Adenosine + H2O <=> Inosine + Ammonia (R01560, EC 3.5.4.4). Catalysed by purine-nucleoside/S-methyl-5'-thioadenosine phosphorylase / adenosine deaminase: CNEO_3411.
Step 5: Inosine <=> Hypoxanthine. Inosine + Orthophosphate <=> Hypoxanthine + alpha-D-Ribose 1-phosphate (R01863, EC 2.4.2.1). Catalysed by purine-nucleoside phosphorylase: pupG (CNEO_3177); purine-nucleoside phosphorylase: deoD (CNEO_1390), deoD (CNEO_3017); purine-nucleoside/S-methyl-5'-thioadenosine phosphorylase / adenosine deaminase: CNEO_3411; purine/pyrimidine-nucleoside phosphorylase: CNEO_2012.
Step 6: Hypoxanthine => Xanthine. Reaction R01768 or R01769. No gene is listed for this step.
Step 7: Xanthine => Urate. Reaction R02103 or R02107. No gene is listed for this step.

## Guanine ribonucleotide degradation, GMP => Urate (module M00959, partly present)
Step 1: GMP => Guanosine. GMP + H2O <=> Guanosine + Orthophosphate (R01227, EC 3.1.3.5). Catalysed by 5'-nucleotidase / UDP-sugar diphosphatase: CNEO_1842.
Step 2: Guanosine <=> Guanine. Guanosine + Orthophosphate <=> Guanine + alpha-D-Ribose 1-phosphate (R02147, EC 2.4.2.1). Catalysed by purine-nucleoside phosphorylase: pupG; purine-nucleoside phosphorylase: deoD; purine-nucleoside/S-methyl-5'-thioadenosine phosphorylase / adenosine deaminase: CNEO_3411; purine/pyrimidine-nucleoside phosphorylase: CNEO_2012.
Step 3: Guanine => Xanthine. Reaction R01676. No gene is listed for this step.
Step 4: Xanthine => Urate. Reaction R02103 or R02107. No gene is listed for this step.

## Further reactions
  Adenine <=> AMP. AMP + Diphosphate <=> Adenine + 5-Phospho-alpha-D-ribose 1-diphosphate (R00190, EC 2.4.2.7). Catalysed by adenine phosphoribosyltransferase: apt (CNEO_1908), CNEO_3000.
  Adenine => Hypoxanthine. Adenine + H2O <=> Hypoxanthine + Ammonia (R01244, EC 3.5.4.2). Catalysed by adenine deaminase: ade (CNEO_1349).
  Hypoxanthine => IMP. IMP + Diphosphate <=> Hypoxanthine + 5-Phospho-alpha-D-ribose 1-diphosphate (R01132, EC 2.4.2.8). Catalysed by hypoxanthine phosphoribosyltransferase: hpt (CNEO_0152), hpt (CNEO_3724).
  dGTP => Deoxyguanosine. dGTP + H2O <=> Deoxyguanosine + Triphosphate (R01856, EC 3.1.5.1). Catalysed by dGTPase: CNEO_3750.
  dGMP => Deoxyguanosine. dGMP + H2O <=> Deoxyguanosine + Orthophosphate (R01968, EC 3.1.3.5). Catalysed by 5'-nucleotidase / UDP-sugar diphosphatase: CNEO_1842.
  Deoxyguanosine <=> Guanine. Deoxyguanosine + Orthophosphate <=> Guanine + 2-Deoxy-D-ribose 1-phosphate (R01969, EC 2.4.2.1). Catalysed by purine-nucleoside phosphorylase: pupG; purine-nucleoside phosphorylase: deoD.
  Guanine => GMP. GMP + Diphosphate <=> Guanine + 5-Phospho-alpha-D-ribose 1-diphosphate (R01229, EC 2.4.2.22, 2.4.2.8). Catalysed by hypoxanthine phosphoribosyltransferase: hpt; xanthine phosphoribosyltransferase: xpt (CNEO_2302).
  dGMP <=> dGDP. ATP + dGMP <=> ADP + dGDP (R02090, EC 2.7.4.8). Catalysed by guanylate kinase: gmk.
  Cytosine => Uracil. Cytosine + H2O <=> Uracil + Ammonia (R00974, EC 3.5.4.1). Catalysed by cytosine/creatinine deaminase: codA (CNEO_1494), codA (CNEO_2663).
  Uracil => UMP. UMP + Diphosphate <=> Uracil + 5-Phospho-alpha-D-ribose 1-diphosphate (R00966, EC 2.4.2.9). Catalysed by uracil phosphoribosyltransferase: upp (CNEO_0564); pyrimidine operon attenuation protein / uracil phosphoribosyltransferase: pyrR (CNEO_2082).
  UMP => Uridine. UMP + H2O <=> Uridine + Orthophosphate (R00963, EC 3.1.3.5). Catalysed by 5'-nucleotidase / UDP-sugar diphosphatase: CNEO_1842.
  Uridine => UMP. ATP + Uridine <=> ADP + UMP (R00964, EC 2.7.1.48). Catalysed by uridine kinase: CNEO_1926, CNEO_4058.
  Uridine => UMP. GTP + Uridine <=> GDP + UMP (R00968, EC 2.7.1.48). Catalysed by uridine kinase: CNEO_1926, CNEO_4058.
  Uridine => Uracil. Uridine + H2O <=> Uracil + D-Ribose (R01080, EC 3.2.2.3, 3.2.2.8). Catalysed by non-specific riboncleoside hydrolase: CNEO_3001.
  Uridine <=> Uracil. Uridine + Orthophosphate <=> Uracil + alpha-D-Ribose 1-phosphate (R01876, EC 2.4.2.2, 2.4.2.3). Catalysed by pyrimidine-nucleoside phosphorylase: pdp (CNEO_1353); uridine phosphorylase: CNEO_1714, udp (CNEO_3021); purine/pyrimidine-nucleoside phosphorylase: CNEO_2012.
  CMP => Cytidine. CMP + H2O <=> Cytidine + Orthophosphate (R00511, EC 3.1.3.5). Catalysed by 5'-nucleotidase / UDP-sugar diphosphatase: CNEO_1842.
  Cytidine => CMP. ATP + Cytidine <=> ADP + CMP (R00513, EC 2.7.1.48). Catalysed by uridine kinase: CNEO_1926, CNEO_4058.
  CMP <=> CDP. ATP + CMP <=> ADP + CDP (R00512, EC 2.7.4.25). Catalysed by CMP/dCMP kinase: cmk (CNEO_2454).
  Cytidine => CMP. GTP + Cytidine <=> GDP + CMP (R00517, EC 2.7.1.48). Catalysed by uridine kinase: CNEO_1926, CNEO_4058.
  Cytidine => Uridine. Cytidine + H2O <=> Uridine + Ammonia (R01878, EC 3.5.4.5). Catalysed by cytidine deaminase: cdd (CNEO_1389), cdd (CNEO_3020).
  Cytidine => Cytosine. Cytidine + H2O <=> Cytosine + D-Ribose (R02137, EC 3.2.2.8). Catalysed by non-specific riboncleoside hydrolase: CNEO_3001.
  Cytidine <=> Cytosine. Cytidine + Orthophosphate <=> Cytosine + alpha-D-Ribose 1-phosphate (R02296, EC 2.4.2.2). Catalysed by pyrimidine-nucleoside phosphorylase: pdp; purine/pyrimidine-nucleoside phosphorylase: CNEO_2012.
  dCMP => dUMP. dCMP + H2O <=> dUMP + Ammonia (R01663, EC 3.5.4.12). Catalysed by dCMP deaminase: CNEO_0565.
  dUMP => dUDP. ATP + dUMP <=> ADP + dUDP (R02098, EC 2.7.4.9). Catalysed by dTMP kinase: tmk.
  dUMP => Deoxyuridine. dUMP + H2O <=> Deoxyuridine + Orthophosphate (R02102, EC 3.1.3.5). Catalysed by 5'-nucleotidase / UDP-sugar diphosphatase: CNEO_1842.
  Deoxyuridine => dUMP. ATP + Deoxyuridine <=> ADP + dUMP (R02099, EC 2.7.1.21). Catalysed by thymidine kinase: tdk (CNEO_0558).
  dCMP => Deoxycytidine. dCMP + H2O <=> Deoxycytidine + Orthophosphate (R01664, EC 3.1.3.5). Catalysed by 5'-nucleotidase / UDP-sugar diphosphatase: CNEO_1842.
  dCMP <=> dCDP. ATP + dCMP <=> ADP + dCDP (R01665, EC 2.7.4.25). Catalysed by CMP/dCMP kinase: cmk.
  Deoxycytidine => Deoxyuridine. Deoxycytidine + H2O <=> Deoxyuridine + Ammonia (R02485, EC 3.5.4.5). Catalysed by cytidine deaminase: cdd.
  dTMP => Thymidine. dTMP + H2O <=> Thymidine + Orthophosphate (R01569, EC 3.1.3.5). Catalysed by 5'-nucleotidase / UDP-sugar diphosphatase: CNEO_1842.
  Thymidine => dTMP. ATP + Thymidine <=> ADP + dTMP (R01567, EC 2.7.1.21). Catalysed by thymidine kinase: tdk.
  Thymidine <=> Thymine. Thymidine + Orthophosphate <=> Thymine + 2-Deoxy-D-ribose 1-phosphate (R01570, EC 2.4.2.2). Catalysed by pyrimidine-nucleoside phosphorylase: pdp; purine/pyrimidine-nucleoside phosphorylase: CNEO_2012.
  dTTP => dTMP. dTTP + H2O <=> dTMP + Diphosphate (R11323, EC 3.6.1.-). Catalysed by nucleoside triphosphate pyrophosphatase: maf (CNEO_0703).
  Adenosine <=> Adenine. Adenosine + Orthophosphate <=> Adenine + alpha-D-Ribose 1-phosphate (R01561, EC 2.4.2.1). Catalysed by purine-nucleoside phosphorylase: pupG; purine-nucleoside phosphorylase: deoD; purine-nucleoside/S-methyl-5'-thioadenosine phosphorylase / adenosine deaminase: CNEO_3411; purine/pyrimidine-nucleoside phosphorylase: CNEO_2012.
  Xanthine => Xanthosine 5'-phosphate. Xanthosine 5'-phosphate + Diphosphate <=> Xanthine + 5-Phospho-alpha-D-ribose 1-diphosphate (R02142, EC 2.4.2.22, 2.4.2.8). Catalysed by hypoxanthine phosphoribosyltransferase: hpt; xanthine phosphoribosyltransferase: xpt.
  Xanthosine 5'-phosphate => Xanthosine. Xanthosine 5'-phosphate + H2O <=> Xanthosine + Orthophosphate (R02719, EC 3.1.3.5). Catalysed by 5'-nucleotidase / UDP-sugar diphosphatase: CNEO_1842.
  Xanthosine <=> Xanthine. Xanthosine + Orthophosphate <=> Xanthine + alpha-D-Ribose 1-phosphate (R02297, EC 2.4.2.1). Catalysed by purine-nucleoside phosphorylase: pupG; purine-nucleoside phosphorylase: deoD; purine/pyrimidine-nucleoside phosphorylase: CNEO_2012.
  ATP => dATP. ATP + Formate <=> dATP + CO2 + H2O (R11634, EC 1.1.98.6). Catalysed by ribonucleoside-triphosphate reductase (formate): nrdD (CNEO_0114).
  GTP => dGTP. GTP + Formate <=> dGTP + CO2 + H2O (R11633, EC 1.1.98.6). Catalysed by ribonucleoside-triphosphate reductase (formate): nrdD.
  UTP => UMP. UTP + H2O <=> UMP + Diphosphate (R00662, EC 3.6.1.-). Catalysed by nucleoside triphosphate pyrophosphatase: maf.
  UTP => dUTP. UTP + Formate <=> dUTP + CO2 + H2O (R11635, EC 1.1.98.6). Catalysed by ribonucleoside-triphosphate reductase (formate): nrdD.
  CTP => CMP. CTP + H2O <=> CMP + Diphosphate (R00515, EC 3.6.1.-). Catalysed by nucleoside triphosphate pyrophosphatase: maf.
  CTP => dCTP. CTP + Formate <=> dCTP + CO2 + H2O (R11636, EC 1.1.98.6). Catalysed by ribonucleoside-triphosphate reductase (formate): nrdD.
  dIDP <=> dITP. ATP + dIDP <=> ADP + dITP (R03530, EC 2.7.4.6). Catalysed by nucleoside-diphosphate kinase: ndk.
  2'-Deoxyinosine 5'-phosphate => Deoxyinosine. 2'-Deoxyinosine 5'-phosphate + H2O <=> Deoxyinosine + Orthophosphate (R12958, EC 3.1.3.5). Catalysed by 5'-nucleotidase / UDP-sugar diphosphatase: CNEO_1842.
  Deoxyinosine <=> Hypoxanthine. Deoxyinosine + Orthophosphate <=> Hypoxanthine + 2-Deoxy-D-ribose 1-phosphate (R02748, EC 2.4.2.1). Catalysed by purine-nucleoside phosphorylase: pupG; purine-nucleoside phosphorylase: deoD.
  IDP <=> ITP. ATP + IDP <=> ADP + ITP (R00722, EC 2.7.4.6). Catalysed by nucleoside-diphosphate kinase: ndk.
  dAMP <=> dADP. ATP + dAMP <=> ADP + dADP (R01547, EC 2.7.4.3). Catalysed by adenylate kinase: adk.
  dAMP => Deoxyadenosine. dAMP + H2O <=> Deoxyadenosine + Orthophosphate (R02088, EC 3.1.3.5). Catalysed by 5'-nucleotidase / UDP-sugar diphosphatase: CNEO_1842.
  Deoxyadenosine <=> Adenine. Deoxyadenosine + Orthophosphate <=> Adenine + 2-Deoxy-D-ribose 1-phosphate (R02557, EC 2.4.2.1). Catalysed by purine-nucleoside phosphorylase: pupG; purine-nucleoside phosphorylase: deoD.

## Modules complete in this genome
  Adenine ribonucleotide biosynthesis, IMP => ADP,ATP (M00049)
  Guanine ribonucleotide biosynthesis, IMP => GDP,GTP (M00050)
  Pyrimidine ribonucleotide biosynthesis, UMP => UDP/UTP,CDP/CTP (M00052)
  Deoxyribonucleotide biosynthesis, ADP/GDP/CDP/UDP => dATP/dGTP/dCTP/dUTP (M00053)
  Pyrimidine deoxyribonucleotide biosynthesis, UDP => dTTP (M00938)
